A KEGG organism pathway
Organism: Cellvibrio sp. PSBB023 (Prokaryotes > Bacteria > other Gammaproteobacteria > Cellvibrio)
Projected from a reference pathway through KEGG orthologs, so not all of it need apply to this organism.

## Reaction sequence 1 (genes listed for only part of it)
(1) L-Aspartate => 4-Phospho-L-aspartate. ATP + L-Aspartate <=> ADP + 4-Phospho-L-aspartate (R00480, EC 2.7.2.4). Catalysed by aspartate kinase: B0D95_01910.
(2) 4-Phospho-L-aspartate => L-Aspartate 4-semialdehyde. L-Aspartate 4-semialdehyde + Orthophosphate + NADP+ <=> 4-Phospho-L-aspartate + NADPH + H+ (R02291, EC 1.2.1.11). Catalysed by aspartate-semialdehyde dehydrogenase: B0D95_06480.
(3) L-Aspartate 4-semialdehyde <=> L-Homoserine. L-Homoserine + NAD+ <=> L-Aspartate 4-semialdehyde + NADH + H+ (R01773, EC 1.1.1.3). Catalysed by homoserine dehydrogenase: B0D95_07410. Alternatively: L-Homoserine + NADP+ <=> L-Aspartate 4-semialdehyde + NADPH + H+ (R01775, EC 1.1.1.3). Catalysed by homoserine dehydrogenase: B0D95_07410.
(4) L-Homoserine <=> O-Succinyl-L-homoserine. Succinyl-CoA + L-Homoserine <=> CoA + O-Succinyl-L-homoserine (R01777, EC 2.3.1.46). Catalysed by homoserine O-acetyltransferase/O-succinyltransferase: B0D95_15315.
(5) O-Succinyl-L-homoserine => L-Cystathionine. Reaction R03260. No gene is listed for this step.
(6) From the product of step 3: L-Homoserine => O-Phospho-L-homoserine. Reaction R01771. No gene is listed for this step.
(7) O-Phospho-L-homoserine => L-Cystathionine. Reaction R13363. No gene is listed for this step.
(8) L-Cystathionine => L-Homocysteine. L-Cystathionine + H2O <=> L-Homocysteine + Ammonia + Pyruvate (R01286, EC 4.4.1.13). Catalysed by cysteine-S-conjugate beta-lyase: B0D95_04960.
(9) L-Homocysteine => L-Methionine. 5-Methyltetrahydrofolate + L-Homocysteine <=> Tetrahydrofolate + L-Methionine (R00946, EC 2.1.1.13). Catalysed by 5-methyltetrahydrofolate--homocysteine methyltransferase: B0D95_07610. Alternatively: 5-Methyltetrahydropteroyltri-L-glutamate + L-Homocysteine <=> Tetrahydropteroyltri-L-glutamate + L-Methionine (R04405, EC 2.1.1.14). Catalysed by 5-methyltetrahydropteroyltriglutamate--homocysteine methyltransferase: B0D95_05960, B0D95_19410.

## Reaction sequence 2 (genes listed for only part of it)
(1) L-Methionine => S-Adenosyl-L-methionine. Orthophosphate + Diphosphate + S-Adenosyl-L-methionine <=> ATP + L-Methionine + H2O (R00177, EC 2.5.1.6). Catalysed by S-adenosylmethionine synthetase: B0D95_12955.
(2) S-Adenosyl-L-methionine => S-Adenosyl-L-homocysteine. Reaction R04858. No gene is listed for this step.
(3) S-Adenosyl-L-homocysteine => L-Homocysteine. S-Adenosyl-L-homocysteine + H2O <=> Adenosine + L-Homocysteine (R00192, EC 3.13.2.1). Catalysed by adenosylhomocysteinase: B0D95_12960.
(4) L-Serine + L-Homocysteine => L-Cystathionine. Reaction R01290. No gene is listed for this step.

## Further reactions
- 5'-Methylthioadenosine => 5-Methylthio-D-ribose. 5'-Methylthioadenosine + H2O <=> Adenine + 5-Methylthio-D-ribose (R01401, EC 3.2.2.9). Catalysed by adenosylhomocysteine nucleosidase: B0D95_17330.
- 5'-Methylthioadenosine => S-Methyl-5-thio-D-ribose 1-phosphate. 5'-Methylthioadenosine + Orthophosphate <=> Adenine + S-Methyl-5-thio-D-ribose 1-phosphate (R01402, EC 2.4.2.28). Catalysed by purine-nucleoside/S-methyl-5'-thioadenosine phosphorylase / adenosine deaminase: B0D95_17735.
- S-Adenosyl-L-homocysteine => S-Ribosyl-L-homocysteine. S-Adenosyl-L-homocysteine + H2O <=> S-Ribosyl-L-homocysteine + Adenine (R00194, EC 3.2.2.9). Catalysed by adenosylhomocysteine nucleosidase: B0D95_17330.
- L-Serine <=> O-Acetyl-L-serine. L-Serine + Acetyl-CoA <=> O-Acetyl-L-serine + CoA (R00586, EC 2.3.1.30). Catalysed by serine O-acetyltransferase: B0D95_05595, B0D95_12215, B0D95_17030.
- Methanethiol => L-Methionine. O-Acetyl-L-homoserine + Methanethiol <=> L-Methionine + Acetate (R00651, EC 2.5.1.49). Catalysed by O-acetylhomoserine (thiol)-lyase: B0D95_05775.
- 5'-Methylthioadenosine => 5'-S-Methyl-5'-thioinosine. 5'-Methylthioadenosine + H2O <=> 5'-S-Methyl-5'-thioinosine + Ammonia (R09660, EC 3.5.4.31). Catalysed by 5-methylthioadenosine/S-adenosylhomocysteine deaminase: B0D95_04210.
- S-Inosyl-L-homocysteine => S-Adenosyl-L-homocysteine. S-Adenosyl-L-homocysteine + H2O <=> S-Inosyl-L-homocysteine + Ammonia (R00193, EC 3.5.4.28). Catalysed by 5-methylthioadenosine/S-adenosylhomocysteine deaminase: B0D95_04210.
- L-Homoserine => O-Acetyl-L-homoserine. Acetyl-CoA + L-Homoserine <=> CoA + O-Acetyl-L-homoserine (R01776, EC 2.3.1.31). Catalysed by homoserine O-acetyltransferase/O-succinyltransferase: B0D95_15315.
- O-Acetyl-L-homoserine => L-Homocysteine. O-Acetyl-L-homoserine + Hydrogen sulfide <=> L-Homocysteine + Acetate (R01287, EC 2.5.1.49). Catalysed by O-acetylhomoserine (thiol)-lyase: B0D95_05775.
- O-Acetyl-L-homoserine => L-Homocysteine. O-Acetyl-L-homoserine + Thiosulfate + Thioredoxin + H+ <=> L-Homocysteine + Sulfite + Thioredoxin disulfide + Acetate (R02026). Catalysed by O-acetylhomoserine (thiol)-lyase: B0D95_05775.
- 2-Oxobutanoate <=> (S)-2-Aminobutanoate. (S)-2-Aminobutanoate + 2-Oxoglutarate <=> 2-Oxobutanoate + L-Glutamate (R10991, EC 2.6.1.42). Catalysed by branched-chain amino acid aminotransferase: B0D95_02865, B0D95_16960.
- (S)-2-Aminobutanoate => gamma-L-Glutamyl-L-2-aminobutyrate. ATP + L-Glutamate + (S)-2-Aminobutanoate <=> ADP + Orthophosphate + gamma-L-Glutamyl-L-2-aminobutyrate (R10993, EC 6.3.2.2). Catalysed by glutamate---cysteine ligase: B0D95_12995.
- O-Succinyl-L-homoserine => L-Homocysteine. O-Succinyl-L-homoserine + Hydrogen sulfide <=> L-Homocysteine + Succinate (R01288, EC 2.5.1.-). Catalysed by O-succinylhomoserine sulfhydrylase: B0D95_06425.
- L-Cysteine <=> Pyruvate. L-Cysteine + H2O <=> Hydrogen sulfide + Pyruvate + Ammonia (R00782, EC 4.4.1.13). Catalysed by cysteine-S-conjugate beta-lyase: B0D95_04960.
- 3-Sulfino-L-alanine => 3-Sulfinylpyruvate. 3-Sulfino-L-alanine + 2-Oxoglutarate <=> 3-Sulfinylpyruvate + L-Glutamate (R02619, EC 2.6.1.1). Catalysed by aspartate aminotransferase: B0D95_00765.
- Mercaptopyruvate => Pyruvate. Mercaptopyruvate + Thioredoxin <=> Hydrogen sulfide + Pyruvate + Thioredoxin disulfide (R03105, EC 2.8.1.2). Catalysed by thiosulfate/3-mercaptopyruvate sulfurtransferase: B0D95_00575, B0D95_05750, B0D95_18890.
- L-Cysteine <=> Mercaptopyruvate. L-Cysteine + 2-Oxoglutarate <=> Mercaptopyruvate + Glutamate (R00896, EC 2.6.1.1). Catalysed by aspartate aminotransferase: B0D95_00765.
- L-Cysteate <=> 3-Sulfopyruvate. L-Cysteate + 2-Oxoglutarate <=> 3-Sulfopyruvate + L-Glutamate (R02433, EC 2.6.1.1). Catalysed by aspartate aminotransferase: B0D95_00765.
- L-Cystine => Thiocysteine. L-Cystine + H2O <=> Pyruvate + Ammonia + Thiocysteine (R02408, EC 4.4.1.13). Catalysed by cysteine-S-conjugate beta-lyase: B0D95_04960.
- O-Phospho-L-serine <=> 3-Phosphonooxypyruvate. O-Phospho-L-serine + 2-Oxoglutarate <=> 3-Phosphonooxypyruvate + L-Glutamate (R04173, EC 2.6.1.52). Catalysed by phosphoserine aminotransferase: B0D95_07905.
- 3-Phosphonooxypyruvate <=> 3-Phospho-D-glycerate. 3-Phospho-D-glycerate + NAD+ <=> 3-Phosphonooxypyruvate + NADH + H+ (R01513, EC 1.1.1.95). Catalysed by D-3-phosphoglycerate dehydrogenase / 2-oxoglutarate reductase: B0D95_07900, B0D95_12860.
- (2R)-3-Sulfolactate <=> 3-Sulfopyruvate. (2R)-3-Sulfolactate + NAD+ <=> 3-Sulfopyruvate + NADH + H+ (R07136, EC 1.1.1.37). Catalysed by malate dehydrogenase: B0D95_05370.

## Other genes on the map
- B0D95_09185: cysteine synthase
- B0D95_08445: cysteine synthase

The pathway described above: Cysteine and methionine metabolism - Cellvibrio sp. PSBB023
KEGG pathway ceb00270
Class: Metabolism > Amino acid metabolism

## Modules complete in this genome
- Cysteine biosynthesis, serine => cysteine (M00021)
